One subsystem of Path2Models BMID000000141796, a genome-scale metabolic model of Desulfococcus oleovorans (strain DSM 6200 / Hxd3): 10 reactions and 6 genes.
The model assigns no subsystems; reactions are grouped by the KEGG pathway of their KEGG reaction, so a group may be only a fragment of its pathway. Arrows are two-way because the pipeline did not curate directions.

1. S-adenosylmethioninamine:spermidine 3-aminopropyltransferase, EC 2.5.1.16, 2.5.1.22
   H(+) + 5'-S-methyl-5'-thioadenosine + spermine(4+) <=> spermidine(3+) + S-adenosylmethioninaminium  (intracellular)
   Genes: Dole_2430 or MetaCyc_GHF3_2465_MONOMER

2. S-adenosylmethioninamine:putrescine 3-aminopropyltransferase, EC 2.5.1.16
   H(+) + spermidine(3+) + 5'-S-methyl-5'-thioadenosine <=> putrescine + S-adenosylmethioninaminium  (intracellular)
   Genes: Dole_2430

3. S-adenosylmethioninamine:cadaverine 3-aminopropyltransferase, EC 2.5.1.16
   H(+) + 5'-S-methyl-5'-thioadenosine + aminopropylcadaverine <=> S-adenosylmethioninaminium + cadaverine  (intracellular)
   Genes: Dole_2430

4. Isocitrate:NADP+ oxidoreductase (decarboxylating), EC 1.1.1.42
   CO(2) + 2-oxoglutarate + NADPH <=> NADP(+) + isocitrate(3-)  (intracellular)
   Genes: Dole_1908

5. (5-L-Glutamyl)-L-amino-acid 5-glutamyltransferase (cyclizing), EC 2.3.2.4
   H(+) + an L-amino acid + 5-oxo-L-prolinate <=> 5-L-glutamyl amino acid  (intracellular)

6. glutathione:L-amino-acid 5-glutamyltransferase, EC 2.3.2.2
   H(+) + an L-amino acid + glutathione <=> 5-L-glutamyl amino acid + L-cysteinylglycine  (intracellular)

7. L-cysteinylglycine dipeptidase, EC 3.4.11.1, 3.4.11.2, 3.4.11.23, 3.4.13.-, 3.4.13.18, 3.4.13.3
   H2O + L-cysteinylglycine <=> glycine + L-cysteine zwitterion  (intracellular)

8. L-glutamate:L-cysteine gamma-ligase (ADP-forming), EC 6.3.2.2
   H(+) + L-gamma-glutamyl-L-cysteinate(1-) + ADP + phosphate <=> ATP + L-cysteine zwitterion + L-glutamate  (intracellular)
   Genes: Dole_1463 or MetaCyc_GHF3_1486_MONOMER

9. 5-oxo-L-proline amidohydrolase (ATP-hydrolysing), EC 3.5.2.9
   2 H2O + ATP + 5-oxo-L-prolinate <=> H(+) + ADP + L-glutamate + phosphate  (intracellular)
   Genes: MetaCyc_GHF3_3210_MONOMER

10. gamma-L-glutamyl-L-cysteine:glycine ligase (ADP-forming), EC 6.3.2.3
   H(+) + glutathione + ADP + phosphate <=> glycine + ATP + L-gamma-glutamyl-L-cysteinate(1-)  (intracellular)

Subsystem: Glutathione metabolism